AGORA2 Salmonella enterica subsp enterica serovar Montevideo str IA 2010008286: Exchange/demand reaction
Organism: Salmonella enterica subsp enterica serovar Montevideo str IA 2010008286
539 reactions and 104 genes.

1. Demand for ATP, Cytosolic (DM_atp_c_)
   ATP + H2O -> ADP + H+ + phosphate  (cytosol)
   MetaNetX MNXR892

2. DNA replication (dreplication)
   -> DNA replication  (cytosol)
   Genes: SEEM8286_RS27865 and unknown gene and SEEM8286_RS33475 and SEEM8286_RS35510 and SEEM8286_RS40035 and unknown gene and SEEM8286_RS37590 and SEEM8286_RS37855 and unknown gene and SEEM8286_RS23910 and (SEEM8286_RS35685 or SEEM8286_RS27715) and unknown gene and SEEM8286_RS37850 and SEEM8286_RS34185 and SEEM8286_RS36830 and unknown genes and SEEM8286_RS26740 and SEEM8286_RS27900 and unknown gene and SEEM8286_RS42780 and SEEM8286_RS37840 and SEEM8286_RS36610

3. Protein biosynthesis (pbiosynthesis)
   -> Protein biosynthesis  (cytosol)
   Genes: SEEM8286_RS38165 and SEEM8286_RS32155 and SEEM8286_RS31045 and SEEM8286_RS34195 and SEEM8286_RS32165 and SEEM8286_RS28585 and SEEM8286_RS27280 and SEEM8286_RS39955 and SEEM8286_RS32170 and SEEM8286_RS40755 and unknown gene and SEEM8286_RS25815 and SEEM8286_RS32150 and SEEM8286_RS32180 and SEEM8286_RS40750 and SEEM8286_RS32235 and unknown gene and SEEM8286_RS24610 and SEEM8286_RS32160 and SEEM8286_RS38170 and SEEM8286_RS30265 and SEEM8286_RS38160 and SEEM8286_RS27285 and SEEM8286_RS32315 and SEEM8286_RS25015 and SEEM8286_RS24605 and SEEM8286_RS32215 and SEEM8286_RS27080 and (SEEM8286_RS36825 or SEEM8286_RS33400) and SEEM8286_RS32190 and SEEM8286_RS32175 and SEEM8286_RS32260 and SEEM8286_RS29650 and unknown gene and SEEM8286_RS31040 and SEEM8286_RS35575 and SEEM8286_RS40735 and SEEM8286_RS0122960 and SEEM8286_RS25830 and SEEM8286_RS32245 and SEEM8286_RS27720 and SEEM8286_RS30250 and unknown gene and SEEM8286_RS32280 and SEEM8286_RS32200 and SEEM8286_RS32195 and SEEM8286_RS32220 and SEEM8286_RS41300 and SEEM8286_RS27385 and SEEM8286_RS43730 and SEEM8286_RS32145 and SEEM8286_RS35025 and SEEM8286_RS32225 and SEEM8286_RS40740 and SEEM8286_RS30700 and SEEM8286_RS32210 and (SEEM8286_RS26665 or SEEM8286_RS47120) and SEEM8286_RS44865 and SEEM8286_RS39095 and SEEM8286_RS32205 and SEEM8286_RS26765 and SEEM8286_RS39270 and SEEM8286_RS32265 and SEEM8286_RS43690 and SEEM8286_RS32230 and (SEEM8286_RS25185 or SEEM8286_RS31955) and SEEM8286_RS32120 and SEEM8286_RS32270 and SEEM8286_RS40745 and SEEM8286_RS32240 and (SEEM8286_RS32255 or SEEM8286_RS33405) and SEEM8286_RS30695 and SEEM8286_RS32115 and SEEM8286_RS33645 and SEEM8286_RS32185 and SEEM8286_RS24595 and SEEM8286_RS27085

4. RNA transcription (rtranscription)
   -> RNA transcription  (cytosol)
   Genes: SEEM8286_RS38175 and SEEM8286_RS38180 and SEEM8286_RS30260 and SEEM8286_RS27750 and SEEM8286_RS36115 and SEEM8286_RS37860 and SEEM8286_RS32275 and unknown gene and SEEM8286_RS27710 and unknown genes and SEEM8286_RS34735 and SEEM8286_RS27365

Boundary reactions, cytosol, leaves the system: 4-Hydroxy-benzyl alcohol; 5-deoxyribose; 5-Methylthio-D-ribose; S-Adenosyl-4-methylthio-2-oxobutanoate; Hydroquinone; Sodium; Biotin; 5-Deoxyadenosine; [ThiS protein].

Boundary reactions, cytosol, both ways: 4,5-dihydroxy-2,3-pentanedione; Produced biomass; 5,6-Dimethylbenzimidazole; Sulfur; Thiocarboxy-[ThiS protein].

Boundary reactions, extracellular space, both ways: (S)-propane-1,2-diol; 1,5-Diaminopentane; 1-hydroxy S-ibuprofen; 1-hydroxy S-ibuprofen-glucuronide; 1-OH-midazolam-glucuronide; 1-OH-midazolam; 2-Dehydro-3-deoxy-D-gluconate; 2-Demethylmenaquinone 8; 2-hydroxy-atorvastatin-acid / ortho-hydroxy-atorvastatin acid; 2-hydroxy-atorvastatin-acyl-glucuronide; 2-hydroxy-atorvastatin-lactone / ortho-hydroxy-atorvastatin lactone; 2-hydroxy-atorvastatin-lactone-glucuronide; 2-hydroxy-S-ibuprofen; 2-hydroxy S-ibuprofen-glucuronide; 2-Hydroxycarbamazepine; 2-Hydroxy Carbamazepine Glucuronide; 2-Hydroxymetronidazole; 2-Hydroxymetronidazole Glucuronide; (3,4-dihydroxyphenyl)acetate; L-dopa; 3-hydroxy S-ibuprofen; 3-hydroxy S-ibuprofen-glucuronide; 3-Hydroxyphenylacetate; 3-methoxy-acetaminophen; 3-Hydroxycarbamazepine; 3-Hydroxy Carbamazepine Glucuronide; 3-Hydroxydesloratadine; 3-Hydroxydesloratadine Glucuronide; 3-Hydroxy N-Desethylamiodarone (3-Hydroxy_MDEA) (M8); 3-Hydroxy N-Desethylamiodarone Glucuronide (3-Hydroxy_MDEA_Glc) (M15); 3-Hydroxymorphinan; 3-Hydroxymorphinan O-Glucuronide; 4-Aminobutanoate; 4-Dehydroxytempol; 4-Dehydroxytempol 1-O-Glucuronide; 4-OH-midazolam-glucuronide; 4-Hydroxydiclofenac; 4-Hydroxydiclofenac Glucuronide; 4-Hydroxybenzyl Ketoprofen; 4-Hydroxybenzyl Ketoprofen Glucuronide; 4-Hydroxy Levamisole (M1); 4-Hydroxy Levamisole Glucuronide; 4-Hydroxymethamphetamine; 4-Hydroxymethamphetamine Glucuronide; 4-Hydroxypropanolol; 4-Hydroxypropranolol Glucuronide; 4-Hydroxytriazolam; 4-Hydroxy Triazolam Glucuronide; 4-Hydroxyvoriconazole; 4-Hydroxyvoriconazole Glucuronide; 4-OH-midazolam; 5-Aminosalicylic Acid (Mesalamine); 5-Fluorouracil; 5-Hydroxy-Sulfapyridine; 5-Hydroxy-Sulfapyridine-O-Glucuronide; 5-hydroxy-fluvastatin; 5-hydroxy-fluvastatin-glucuronide; 6-beta-OH-gliclazide; 6-beta-OH-gliclazide-glucuronide; 6-hydroxy-fluvastatin; 6-hydroxy-fluvastatin-glucuronide; 7-Aminoclonazepam; 7-beta-OH-gliclazide; 7-beta-OH-gliclazide-glucuronide; 7-hydroxy-Efavirenz; 7-hydroxy-Efavirenz Glucuronide; 8,14-Dihydroxyefavirenz; 8,14-Dihydroxyefavirenz Glucuronide; 8-hydroxy-Efavirenz; 8-hydroxy-Efavirenz Glucuronide; N-Hydroxylated Phenacetin; N-Hydroxylated Phenacetin Glucuronide; R-6-Hydroxywarfarin; R-6-Hydroxywarfarin Glucuronate; R-7-Hydroxywarfarin; R-7-Hydroxy Warfarin Glucuronate; R-8-Hydroxywarfarin; R-8-Hydroxywarfarin Glucuronate; S-4-Hydroxywarfarin; S-4-Hydroxywarfarin Glucuronate; S-6-Hydroxywarfarin; S-6-Hydroxywarfarin Glucuronate; Acetate; N-Acetyl-5-Aminosalicylic Acid; Acetyl 4-Aminobenzoylglycine; Acetyl 4-Aminobenzoylglycine Glucuronide; Acetaldehyde; N-acetyl-D-glucosamine; N-Acetylisoniazid; acetaminophen/ paracetamol; Acetaminophen Glucuronide; Acetaminophen glucuronide; N-acetylneuraminate; Adenine; Adenosine; Adenosylcobalamin; 2-Oxoglutarate; D-alanine; L-alanine; L-alanyl-L-aspartate; L-alanyl-L-glutamine; L-alanyl-L-glutamate; L-alanylglycine; L-alanyl-L-histidine; L-alanyl-L-leucine; L-alanyl-L-threonine; 4-Hydroxyalprazolam; 4-Hydroxyalprazolam Glucuronide; Alpha-Hydroxyalprazolam; Alpha-Hydroxyalprazolam Glucuronide; Desmethylalfentanil (AM14); Desmethylalfentanil Glucuronide (AM14 Glucuronide); AM1c (cyclosporine); AM1c-glucuronide (cyclosporine); N-(4-Hydroxyphenyl)Propanamide (AM5); N-(4-Hydroxyphenyl)Propanamide Glucuronide (AM5 Glucuronide); Desmethylnoralfentanil (AM6); Desmethylnoralfentanil Glucuronide (AM6 Glucuronide); Amiodarone; Carboxylamiodarone (M12); Carboxylamiodarone Glucuronide (M19); Amiodarone Glucuronide (M16); 4-Aminobenzoylglycine; 4-Aminobenzoylglycine Glucuronide; Oxidation Product Of M3 M6; Amantadine M6 Glucuronide; 7-Amino Nitrozepam; L-arabinose; Arbutin; L-arginine; L-aspartate; atorvastatin-acid; atorvastatin-acyl-glucuronide / G2; atorvastatin-ether-glucuronide -G1; atorvastatin-lactone; atorvastatin-lactone-ether-glucuronide / G3; (R)-3-hydroxybutyrate; (Bis-(P-Hydroxyphenyl)-Pyridyl-2-Methane; Bis-(P-Hydroxy-Phenyl)-Pyridyl-2-Methane Glucuronide; BILR 355; BILR M10; BILR M12; BILR M14; BILR M15; BILR M16; BILR M7; Bosentan; Bosentan Glucuronide; benzoate; Benzoic Acid Glucuronide.

Boundary reactions, extracellular space, both ways: Benzamide; calcium(2+); S-carboxy ibuprofen; S-carboxy ibuprofen glucuronide; Cob(I)alamin; Cob(II)alamin; Carbamazepine; Carbamazepine Glucuronide; Cadmium; CD6168; CD6168 Glucuronide; L-cysteinylglycine; Chloramphenicol; Chloramphenicol 3-Glucuronide; Citrate; Chloride; Celecoxib; Carboxycelecoxib; Carboxycelecoxib Glucuronide; Celecoxib Glucuronide; Clopidogrel Carboxylic Acid; Clopidogrel Acyl-Beta-D-Glucuronide; Carbon dioxide; Co2+; L-Carnitine; cerivastatin-M1; cerivastatin-M23; cytosine; crotonobetaine; Cu2+; cerivastatin-M1-glucuronide; cerivastatin-M23-glucuronide; L-cysteine; Cytidine; Clonazepam; Deaminated Amiodarone (M5); Deaminated Amiodarone Glucuronide (M14); 2-deoxyadenosine; Diclofenac; Diclofenac Acyl Glucuronide; Deoxycytidine; Di-N-Desethylamiodarone (DDEA); Di-N-Desethylamiodarone Glucuronide Conjugate (DDEA_Glc); Desmethylastemizole; Desmethylastemozole Glucuronide; Gemcitabine; 2,2-Difluorodeoxyuridine; Deoxyguanosine; 5,6-Dihydro-5-fluorouracil; Digoxin; Digoxin 16-Glucuronide; Deoxyinosine; Deleobuvir; Deleobuvir Glucuronide; Dimethyl sulfide; Dimethyl sulfoxide; 5-O-Desmethyl Donepezil; 6-O-Desmethyldonepezil; Donepezil Metabolite M11; Donepezil Metabolite M12; Donepezil Metabolite M13; Donepezil Metabolite M14; Donepezil Metabolite M9; Etravarine Dihydroxylated (M4, M5, M6); Etravarine Dihydroxylated Glucuronide; Dihydroxyvoriconazole; Dihydroxyvoriconazole Glucuronide; Dopamine; 2-deoxy-D-ribose; Deoxyuridine; Dextrorphan; Dextrorphan O-Glucuronide; Efavirenz; Efavirenz Glucuronide; Eltrombopag; Eltrombopag Glucuronide (M2); Eltrombopag M3 (Glucuronide Conjugate); Eltrombopag M4 (Glucuronide Conjugate); Estradiol c; 17beta-estradiol 3-glucosiduronic acid; Estriol c; 16-Glucuronide-estriol; Estrone cytosol; estrone 3-glucosiduronic acid; Ethanolamine; Ethanol; Ezetimibe; Ezetimibe Glucuronide; 5-Fluorocytosine; Fe2+; Fe3+; Ferrichrome; Formate; D-Fructose; L-Fucose 1-phosphate; L-fucose; Fumarate; fluvastatin; fluvstatin-glucuronide; des-isopropyl-dihydro-fluvastatin-tetranor; des-isopropyl-dihydro-fluvastatin-tetranor-glucuronide; D-Glucose 6-phosphate; D-Galactose; D-Galactarate; D-Galactonate; galactitol; D-Galacturonate; D-Glucosamine; gamma-butyrobetaine; glycolaldehyde; glucuronide-conjugate of 3-methoxy-acetaminophen; D-glucose; D-gluconate; D-glucarate(2-); D-glucuronate; L-glutamine; Galantamine; Galantamine Glucuronide; L-glutamate; Glycine; Glycyl-L-asparagine; Glycyl-L-aspartate; glycine betaine; Glycerol; Glycerol 3-phosphate; Gly-Cys; Glycyl-L-glutamine; Glycyl-L-glutamate; Glycylleucine; Glycyl-L-methionine; Glycylphenylalanine; Glycylproline; Glycyl-L-tyrosine; Gemfibrozil; Gemfibrozil 1-O-Beta-Glucuronide; Gemfibrozil M1 (4-Ring Hydroxylated Metabolite); Gemfibrozil M2 (Benzyl Alcohol Metabolite); Gemfibrozil M3 (Benzoic Acid Metabolite); M3 Glucuronide; M2 Glucuronide; M1 Glucuronide; Guanosine; glucuronide-thiomethyl-acetaminophen conjugate; proton; Water; Hydrogen sulfide; Hexadecanoate (n-C16:0); Hg2+; L-histidine; Hesperetin.

Boundary reactions, extracellular space, both ways: Hesperetin 3,7-Diglucuronide; Hesperetin 3-O-Glucuronide (Aglycone Of Hesperidin); Hesperetin 3-O-Sulfate; Hesperetin 3-O-Glucuronide 7-Sulfate; Hesperetin 7-O-Glucuronide (Aglycone Of Hesperidin); Hesperetin 7-O-Sulfate; Hesperetin 7-O-Glucuronide 3-Sulfate; Hypoxanthine; ibuprofen-S; ibuprofen acyl glucuronide; L-Idonate; L-isoleucine; Indomethacin; Indomethacin Glucuronide; myo-inositol; Inosine; Indinavir; Indanyl Glucuronide M1; Isoniazid; Isosorbide 5-Mononitrate; Isosorbide 5-Mononitrate 2-Beta-D-Glucuronide; potassium; Ketoprofen (2-(3-Benzoylphenyl)Propionic Acid); Ketoprofen Glucuronide; D-lactate; L-lactate; L-leucine; Losartan-E3174/ losartan-M6; Losartan; Losartan-N1-glucuronide; Losartan-M4 (glucuronide derivative); Losartan-N2-glucuronide / Losartan-M7; L-lysine; L-malate; Maltose; Maltohexaose; maltotriose; D-Mannose; D-Mannose 6-phosphate; mannotriose (beta-1,4); Midazolam; Midazolam Glucuronide; Midazolam-Glucuronide; Melibiose; methanol; D-Methionine; L-methionine; L-methionyl-L-alanine; L-methionine-R-sulfoxide; L-Methionine Sulfoxide; magnesium; Misonidazole; Misonidazole Glucuronide; Mn2+; D-Mannitol; Menaquinone 8; Morphine; Morphine 3-Glucuronide; Morphine 6-Glucuronide; Metronidazole; Metronidazole Beta-D-Glucuronide; Sodium; Nitrosochloramphenicol; Ammonium; nickel; NMN; Nitrite; Nitrate; Nisoldipine (M5); Nisoldipine (M5) Glucuronide; Norverapamil; Norverapamil Glucuronide; Nitrazepam, Benzalin, Neozepam; O2; Oxaloacetate; octadecanoate (n-C18:0); O-Desmethylepigalantamine; O-Desmethylepigalantamine Glucuronide; O-Desmethylgalantamine; O-Desmethylgalantamine Glucuronide; Etravarine Monohydroxylated (M1, M2, M3); Etravarine Monohydroxylated Glucuronide (M7); P-Hydroxyphenobarbital; Phenobarbital O-Glucuronide; Ornithine; oxalate(2-); Lead; p-Cresol; L-phenylalanine; Protoheme; p-hydroxyphenylpropionic acid; 3-(3-Hydroxyphenyl)Propionate Glucuronide; Phenacetin Glucuronide; hydrogenphosphate; Pimelate; (R)-Pantothenate; Propionate; Diphosphate; Phenylpropanoate; L-proline; Probenecid; Probenecid Acyl Beta-D-Glucuronide; Prontosil; Prontosil Glucuronide; Propranolol; Propranolol Glucuronide; Paroxetine Mi; Paroxetine Mii; Paroxetine Mii Glucuronide; Paroxetine Mi Glucuronide; Putrescine; pitavastatin; pitavastatin-glucuronide; pravastatin; pravastatin glucuronide; Pyruvate; Ubiquinone-8; R406; Lactam N-Glucuronide Of R406; R529; Glucuronide R529; Regorafenib; regorafenib-N-ß-glucuronide; Repaglinide; Repaglinide Acyl-Beta-D-Glucuronide; D-ribose; L-Rhamnose; SKF 104557 (N-Despropyl Ropinirole); SKF 104557 Carbamyl Glucuronide; SKF 96990; SKF 96990 Glucuronide; Hydroxy Ropinirole; SKF 89124 Glucuronide; rosuvastatin; rosuvastatin-glucuronide; Salicin; Sb-611855 (Intermediate Of M3); Sb_Y (Intermediate Of M4); D-glucitol; SCH 488128; SCH 57871; SCH 57871 Glucuronide; selenate; selenite; D-serine; L-serine; Nw 1689 (N-Dealkylated Safinamide); Nw 1689 Acyl Glucuronide; Sulfathiazole; Sulfathiazole Glucuronide.

Boundary reactions, extracellular space, both ways: Siroheme; simvastatin-acyl-glucuronide; 2-Sulfamoylacetylphenol; 2-Sulfamoylacetylphenol Glucuronide; simvastatin dihydroxy acid form; SN-38; SN38 glucuronide; sulfate; Spermidine; Sulfinpyrazone; Sulfinpyrazone Glucuronide; Sulfinpyrazone Sulfone; Sulfinpyrazone Sulfone Glucuronide; Sitagliptin; Sitagliptin M3 (Ether Glucuronide Conjugate Of A Hydroxylated Derivative); Sitagliptin M4 (N-Carbomyl Glucuronide Conjugate); Succinate; Sucrose; N-(2-Methyl-3-Chlorophenyl)-Anthranilic Acid; Troglitazone; Troglitazone Glucuronide; Thiamin; L-threonine; thiomethyl-sulphoxide-conjugate-acetaminophen; Thymidine; Tolfenamic Acid; Tolfenamic Acid 1A; Tolfenamic Acid 1B; Tolfenamic Acid 1X; Tolfenamic Acid 2; Tolfenamic Acid 2A; Tolfenamic Acid 3; Tolfenamic Acid 4; N-(2-Hydroxymethyl-3-Chlorophenyl)-Anthranilic Acid; N-(2-Hydroxymethyl-3-Chloro-4-Hydroxyphenyl)-Anthranilic Acid; N-(2-Formyl-3-Chlorophenyl) Anthranilic Acid; N-(2-Methyl-3- Chloro-4-Hydroxyphenyl)-Anthranilic Acid; Tolfenamic Acid M4A; N-(2-Methyl-3-Chloro-5-Hydroxyphenyl)-Anthranilic Acid; Tolfenamic Acid M5A; Tolfenamic Acid M5B; N-(2-Carboxy-3-Chlorophenyl)-Anthranilic Acid; N-(2-Methyl-3-Chloro-4-Metoxyphenyl)-Anthranilic Acid; Telmisartan; Telmisartan Glucuronide; trimethylamine; thiomethyl-conjugate-acetaminophen; Trimethylamine N-oxide; Tolcapone; Tolcapone N-Acetyl Amino Metabolite; Tolcapone N-Acetyl Amino Glucuronide; Tolcapone Amine Derivative; Tolcapone Amine Glucuronide; Tolcapone 3-Beta-D-Glucuronide; Tempol 1-O-Glucuronide And 4-O-Glucoside; Tempol 4-O-Glucoside; Tempol 4-O-Glucuronide; Tempol Hydroxylamine; Trehalose; L-tryptophan; thiomethyl-sulphoxide-acetaminophen-glucuronide; thiosulfate(2-); tetradecanoate (n-C14:0); L-tyrosine; uracil; Uridine; L-valine; Xanthine; xanthosine; aldehydo-D-xylose; Zinc.

Genes: SEEM8286_RS27865, SEEM8286_RS33475, SEEM8286_RS35510, SEEM8286_RS40035, SEEM8286_RS37590, SEEM8286_RS37855, SEEM8286_RS23910, SEEM8286_RS35685, SEEM8286_RS27715, SEEM8286_RS37850, SEEM8286_RS34185, SEEM8286_RS36830, SEEM8286_RS26740, SEEM8286_RS27900, SEEM8286_RS42780, SEEM8286_RS37840, SEEM8286_RS36610, SEEM8286_RS38165, SEEM8286_RS32155, SEEM8286_RS31045, SEEM8286_RS34195, SEEM8286_RS32165, SEEM8286_RS28585, SEEM8286_RS27280, SEEM8286_RS39955, SEEM8286_RS32170, SEEM8286_RS40755, SEEM8286_RS25815, SEEM8286_RS32150, SEEM8286_RS32180, SEEM8286_RS40750, SEEM8286_RS32235, SEEM8286_RS24610, SEEM8286_RS32160, SEEM8286_RS38170, SEEM8286_RS30265, SEEM8286_RS38160, SEEM8286_RS27285, SEEM8286_RS32315, SEEM8286_RS25015, SEEM8286_RS24605, SEEM8286_RS32215, SEEM8286_RS27080, SEEM8286_RS36825, SEEM8286_RS33400, SEEM8286_RS32190, SEEM8286_RS32175, SEEM8286_RS32260, SEEM8286_RS29650, SEEM8286_RS31040, SEEM8286_RS35575, SEEM8286_RS40735, SEEM8286_RS0122960, SEEM8286_RS25830, SEEM8286_RS32245, SEEM8286_RS27720, SEEM8286_RS30250, SEEM8286_RS32280, SEEM8286_RS32200, SEEM8286_RS32195, SEEM8286_RS32220, SEEM8286_RS41300, SEEM8286_RS27385, SEEM8286_RS43730, SEEM8286_RS32145, SEEM8286_RS35025, SEEM8286_RS32225, SEEM8286_RS40740, SEEM8286_RS30700, SEEM8286_RS32210, SEEM8286_RS26665, SEEM8286_RS47120, SEEM8286_RS44865, SEEM8286_RS39095, SEEM8286_RS32205, SEEM8286_RS26765, SEEM8286_RS39270, SEEM8286_RS32265, SEEM8286_RS43690, SEEM8286_RS32230, SEEM8286_RS25185, SEEM8286_RS31955, SEEM8286_RS32120, SEEM8286_RS32270, SEEM8286_RS40745, SEEM8286_RS32240, SEEM8286_RS32255, SEEM8286_RS33405, SEEM8286_RS30695, SEEM8286_RS32115, SEEM8286_RS33645, SEEM8286_RS32185, SEEM8286_RS24595, SEEM8286_RS27085, SEEM8286_RS38175, SEEM8286_RS38180, SEEM8286_RS30260, SEEM8286_RS27750, SEEM8286_RS36115, SEEM8286_RS37860, SEEM8286_RS32275, SEEM8286_RS27710, SEEM8286_RS34735, SEEM8286_RS27365